1321940.5 (emmamglass/PATHGENN): Arginine and proline metabolism
Organism: Helicobacter pylori UM066
17 reactions and 14 genes.
The model file names no subsystems; reactions are grouped by the subsystem or pathway that their identifiers have in BiGG, VMH, KEGG or MetaCyc, so a group may be only a fragment of its pathway.
Gene identifiers with a prefix, such as hpyu:K751_07410, appear to be sequence matches in KEGG and can belong to other species.

1. L-Glutamate 5-semialdehyde:NAD+ oxidoreductase (rxn33820_c), EC 1.2.1.88, 1.5.1.12
   L-Glutamate5-semialdehyde + H2O + NAD ⇌ NADH + L-Glutamate + 2 H+  (cytosol)
   Genes: hpyu:K751_07410

2. L-erythro-4-Hydroxyglutamate:2-oxoglutarate aminotransferase (rxn32253_c), EC 2.6.1.1, 2.6.1.23
   (2S,4R)-2-amino-4-hydroxypentanedioate + 2-Oxoglutarate ⇌ (2R)-2-hydroxy-4-oxopentanedioate + L-Glutamate  (cytosol)
   Genes: hpyu:K751_04020

3. L-erythro-4-Hydroxyglutamate:NAD+ oxidoreductase (rxn03424_c), EC 1.5.1.12, 1.5.99.8
   4-Hydroxy-L-glutamate + NADH + 2 H+ ⇌ L-4-Hydroxyglutamatesemialdehyde + H2O + NAD  (cytosol)
   Genes: hpyu:K751_07410

4. carboxyspermidine carboxy-lyase (spermidine-forming) (rxn15949_c), EC 4.1.1.-, 4.1.1.96
   (2S)-2-amino-5-[(3-aminopropyl)amino]pentanoate + H+ → CO2 + Spermidine  (cytosol)
   Genes: hpyu:K751_07660

5. carboxynorspermidine carboxy-lyase (norspermidine-forming) (rxn15950_c), EC 4.1.1.-, 4.1.1.96
   (2S)-2-amino-4-[(3-aminopropyl)amino]butanoate + H+ → Bis(3-aminopropyl)amine + CO2  (cytosol)
   Genes: hpyu:K751_07660

6. 4-Guanidinobutanamide amidohydrolase (rxn38142_c), EC 3.5.1.4
   4-Guanidinobutanamide + H2O → 4-Guanidinobutanoate + NH3  (cytosol)
   Genes: vei:Veis_0353 or hpyu:K751_05970

7. Proline Racemase (rxn00933_c), EC 5.1.1.4
   L-Proline → D-Proline  (cytosol)
   Genes: hdi:HDIA_0807

8. ARGINASE-RXN (rxn31988_c), EC 3.5.3.1
   L-Arginine + H2O ⇌ Ornithine + Urea  (cytosol)
   Genes: hpyu:K751_08150

9. 1-pyrroline-5-carboxylate reductase (rxn38909_c), EC 1.5.1.2
   NADP + L-Proline ⇌ NADPH + 2 H+ + 1-Pyrroline-5-carboxylate  (cytosol)
   Genes: hpyu:K751_01845

10. 1-pyrroline-5-carboxylate reductase (rxn38910_c), EC 1.5.1.2
   NAD + L-Proline ⇌ NADH + 2 H+ + 1-Pyrroline-5-carboxylate  (cytosol)
   Genes: hpyu:K751_01845

11. HPROa (rxn30397_c), EC 1.5.1.2
   trans-4-Hydroxy-L-proline + NAD ⇌ 3-Hydroxy-L-1-pyrroline-5-carboxylate + NADH + 2 H+  (cytosol)
   Genes: hpyu:K751_01845

12. L-hydroxyproline dehydrogenase (NADP) (rxn30398_c), EC 1.5.1.2
   NADP + trans-4-Hydroxy-L-proline ⇌ NADPH + 2 H+ + 3-Hydroxy-L-1-pyrroline-5-carboxylate  (cytosol)
   Genes: hpyu:K751_01845

13. Creatinine iminohydrolase (rxn02090_c), EC 3.5.4.1, 3.5.4.21
   Creatinine + H2O + H+ ⇌ N-Methylhydantoin + NH3  (cytosol)
   Genes: loki:Lokiarch_40350

14. N-Methylimidazolidine-2,4-dione amidohydrolase (ATP-hydrolysing) (rxn02281_c), EC 3.5.2.14
   N-Methylhydantoin + 2 H2O + ATP → N-Carbamoylsarcosine + ADP + Phosphate + 2 H+  (cytosol)
   Genes: bts:Btus_1120 or hpy:HP0695

15. ARGDC (rxn35371_c), EC 4.1.1.19
   L-Arginine + H+ ⇌ CO2 + Agmatine  (cytosol)
   Genes: hpf:HPF30_0355

16. AGMATINE-DEIMINASE-RXN (rxn30602_c), EC 3.5.3.12
   Agmatine + H2O → N-Carbamoylputrescine + NH3  (cytosol)
   Genes: hpyu:K751_00910

17. N-Carbamoylputrescine amidohydrolase (rxn00853_c), EC 3.5.1.53
   N-Carbamoylputrescine + H2O + 2 H+ → CO2 + NH3 + Putrescine  (cytosol)
   Genes: hps:HPSH_03045